One subsystem of Path2Models BMID000000140298, a genome-scale metabolic model of Bartonella tribocorum (strain CIP 105476 / IBS 506): 3 reactions and 5 genes.
The model assigns no subsystems; reactions are grouped by the KEGG pathway of their KEGG reaction, so a group may be only a fragment of its pathway. Arrows are two-way because the pipeline did not curate directions.

1. 5,10-Methylenetetrahydrofolate:glycine hydroxymethyltransferase, EC 2.1.2.1
   (6R)-5,10-methylenetetrahydrofolate + H2O + glycine <-> L-serine + (6S)-5,6,7,8-tetrahydrofolate  (intracellular)
   Genes: Btr_1318 or Btr_1763 or MetaCyc_GJEK_1186_MONOMER

2. L-Asparagine amidohydrolase, EC 3.5.1.1, 3.5.1.38, 3.5.5.4
   NH4(+) + L-aspartate(1-) <-> L-asparagine zwitterion + H2O  (intracellular)
   Genes: Btr_0228 or MetaCyc_GJEK_203_MONOMER

3. L-aspartate:ammonia ligase (AMP-forming), EC 6.3.1.1, 6.3.5.4
   H(+) + diphosphate(3-) + AMP + L-asparagine zwitterion <-> NH4(+) + ATP + L-aspartate(1-)  (intracellular)
   Genes: Btr_0228

Subsystem: Cyanoamino acid metabolism